One subsystem of Achromobacter xylosoxidans GCA_014490035.1 (cristalzucsd/Achromobacter_xylosoxidans), a genome-scale metabolic model of Achromobacter xylosoxidans: 16 reactions and 22 genes.
The model file names no subsystems; reactions are grouped by the subsystem or pathway that their identifiers have in BiGG, VMH, KEGG or MetaCyc, so a group may be only a fragment of its pathway.

1. L-threonine dehydrogenase, EC 1.1.1.103
   L-Threonine + NAD+ → H+ + L-2-Amino-3-oxobutanoate + NADH  (cytoplasm)
   Genes: G_QNP87306__46__1

2. Glycine C-acetyltransferase, EC 2.3.1.29, 2.3.1.37
   Acetyl-CoA + Glycine ⇌ L-2-Amino-3-oxobutanoate + CoA  (cytoplasm)
   Genes: G_QNP88033__46__1

3. Glycerate kinase, EC 2.7.1.31, 2.7.1.165
   ATP + (R)-Glycerate → D-Glycerate 2-phosphate + H+ + ADP  (cytoplasm)
   Genes: G_QNP85091__46__1

4. (S)-alpha-hydroxyglutarate dehydrogenase, EC 1.1.1.272, 1.1.1.399
   NAD+ + (S)-2-Hydroxyglutarate ⇌ 2-Oxoglutarate + H+ + NADH  (cytoplasm)
   Genes: G_QNP86392__46__1

5. (R)-alpha-hydroxyglutarate dehydrogenase
   NAD+ + (R)-2-Hydroxyglutarate ⇌ 2-Oxoglutarate + H+ + NADH  (cytoplasm)
   Genes: G_QNP86392__46__1

6. Phospho-L-serine phosphatase (periplasmic), EC 3.1.3.3
   H2O + O-Phospho-L-serine → L-Serine + Phosphate  (periplasm)
   Genes: G_QNP85057__46__1 or G_QNP84612__46__1 or G_QNP88808__46__1

7. N-methyltryptophan oxidase, EC 1.5.3.2
   O2 + N-Methyltryptophan + H2O → Formaldehyde + L-Tryptophan + Hydrogen peroxide  (cytoplasm)
   Genes: G_QNP84273__46__1 or G_QNP84736__46__1

8. Phosphoglycerate dehydrogenase, EC 1.1.1.95
   3-Phospho-D-glycerate + NAD+ → H+ + NADH + 3-Phosphohydroxypyruvate  (cytoplasm)
   Genes: G_QNP86270__46__1 or G_QNP86378__46__1 or G_QNP86392__46__1 or G_QNP85206__46__1 or G_QNP83109__46__1 or G_QNP88225__46__1

9. Phosphoserine transaminase, EC 2.6.1.52
   L-Glutamate + 3-Phosphohydroxypyruvate → 2-Oxoglutarate + O-Phospho-L-serine  (cytoplasm)
   Genes: G_QNP84375__46__1

10. Phosphoserine phosphatase (L-serine), EC 3.1.3.3
   O-Phospho-L-serine + H2O → L-Serine + Phosphate  (cytoplasm)
   Genes: G_QNP85057__46__1 or G_QNP84612__46__1 or G_QNP88808__46__1

11. L-serine deaminase, EC 4.3.1.15, 4.3.1.19, 4.3.1.17
   L-Serine → Ammonium + Pyruvate  (cytoplasm)
   Genes: G_QNP84833__46__1 or G_QNP84285__46__1

12. Glycine hydroxymethyltransferase, reversible, EC 2.1.2.1
   L-Serine + 5,6,7,8-Tetrahydrofolate ⇌ 5,10-Methylenetetrahydrofolate + H2O + Glycine  (cytoplasm)
   Genes: G_QNP85279__46__1 or G_QNP85279__46__1

13. 4-hydroxy-L-threonine aldolase
   4-Hydroxy-L-threonine ⇌ Glycine + Glycolaldehyde  (cytoplasm)
   Genes: G_QNP84502__46__1

14. L-serine dehydrogenase, EC 1.1.1.276
   L-Serine + NADP+ ⇌ H+ + 2-Aminomalonate semialdehyde + NADPH  (cytoplasm)
   Genes: G_QNP87323__46__1

15. D-serine deaminase, EC 4.3.1.18
   D-Serine → Ammonium + Pyruvate  (cytoplasm)
   Genes: G_QNP84861__46__1

16. S-2-hydroxyglutarate oxidase
   O2 + (S)-2-Hydroxyglutarate → 2-Oxoglutarate + Hydrogen peroxide  (cytoplasm)
   Genes: G_QNP85038__46__1

Genes: G_QNP84833__46__1, G_QNP84285__46__1, G_QNP87306__46__1, G_QNP85279__46__1, G_QNP85091__46__1, G_QNP84375__46__1, G_QNP85057__46__1, G_QNP84612__46__1, G_QNP88808__46__1, G_QNP86392__46__1, G_QNP84273__46__1, G_QNP84736__46__1, G_QNP86270__46__1, G_QNP86378__46__1, G_QNP85206__46__1, G_QNP83109__46__1, G_QNP88225__46__1, G_QNP84861__46__1, G_QNP87323__46__1, G_QNP85038__46__1, G_QNP84502__46__1, G_QNP88033__46__1

Subsystem: Glycine and Serine Metabolism